EMBL GEMs Dechlorosoma suillum PS: genome-scale metabolic model of Dechlorosoma suillum PS
Built automatically with CarveMe from the RefSeq genome (Machado et al. 2018, PMID 30192979).

The model has 1580 reactions, 1133 metabolites and 761 genes. Metabolites by compartment: cytosol 796, periplasm 211, extracellular space 126.
The model file names no subsystems; reactions are grouped by the subsystem or pathway that their identifiers have in BiGG, VMH, KEGG or MetaCyc, so a group may be only a fragment of its pathway.

Subsystems (reactions, genes):
- Glycerophospholipid metabolism: 183, 20
- Cofactor and Prosthetic Group Biosynthesis: 129, 114
- Transport, Inner Membrane: 128, 59
- Exchange and demand reactions: 127, 0
- Cell Envelope Biosynthesis: 119, 42
- Nucleotide Salvage Pathway: 74, 47
- Transport, Outer Membrane Porin: 71, 3
- Membrane Lipid Metabolism: 54, 27
- Alternate Carbon Metabolism: 49, 50
- Transport: 42, 41
- Lipopolysaccharide Biosynthesis / Recycling: 42, 28
- Inorganic Ion Transport and Metabolism: 37, 32
- Arginine and proline metabolism: 30, 30
- Oxidative Phosphorylation: 28, 44
- Transport, Outer Membrane: 25, 12
- Murein Recycling: 25, 23
- Purine and Pyrimidine Biosynthesis: 25, 24
- PHAs Metabolism: 24, 2
- Transport, extracellular: 22, 11
- Tyrosine, Tryptophan, and Phenylalanine Metabolism: 21, 29
- Reactions with no subsystem: 20, 14
- Methionine Metabolism: 18, 13
- Glycolysis / Gluconeogenesis: 16, 18
- Valine, leucine, and isoleucine metabolism: 15, 15
- Threonine and Lysine Metabolism: 13, 14
- Folate Metabolism: 13, 14
- Lysine metabolism: 12, 5
- Citric Acid Cycle: 12, 20
- Murein Biosynthesis: 12, 9
- Cysteine Metabolism: 11, 18
- Histidine metabolism: 10, 11
- Pyruvate metabolism: 9, 7
- Alanine and Aspartate Metabolism: 7, 11
- Energy Metabolism: 7, 8
- Glycine and Serine Metabolism: 7, 6
- Anaplerotic Reactions: 7, 8
- Aromatic Compounds Degradation, B Ketoadipate pathway: 6, 2
- Vitamins and Cofactor Biosynthesis: 6, 4
- Pentose phosphate pathway: 6, 5
- 4 hydroxyphenylacetate catabolism: 5, 1
- Lipids: 5, 1
- Sulfur metabolism: 5, 4
- Nitrogen metabolism: 5, 14
- Methylglyoxal Metabolism: 4, 4
- Glutamate metabolism: 4, 4
- Aromatic Acid Breakdown: 3, 2
- Amino Acid Metabolism: 3, 3
- Aromatic Compound degradation: 3, 1
- Valine, leucine and isoleucine degradation: 3, 4
- Fatty acid activation: 3, 2
- Membrane bioenergetics: 3, 1
- Glycine, serine, alanine, and threonine metabolism: 3, 2
- Tyrosine metabolism: 2, 1
- Fatty Acid Degradation: 2, 2
- Nucleotides and nucleic acids: 2, 1
- Purine synthesis: 2, 1
- TCA cycle: 2, 2
- Carbohydrates and related molecules: 2, 1
- cyanophycin metabolism: 2, 1
- Purine metabolism: 2, 1
- Pyrimidine metabolism: 2, 1
- Folate biosynthesis: 2, 1
- Riboflavin metabolism: 2, 3
- Fructose and mannose metabolism: 2, 2
- Glyoxylate and dicarboxylate metabolism: 2, 5
- Glutathione metabolism: 2, 2
- Central Metabolism: 2, 3
- NAD Metabolism: 2, 1
- Biomass and maintenance functions: 2, 3
- Gluconeogenesis: 2, 2
- Respiration: 2, 2
- Ubiquinone and other terpenoid-quinone biosynthesis: 1, 1
- Benzoate degradation: 1, 2
- Urea cycle and metabolism of amino groups: 1, 1
- Aminosugars metabolism: 1, 0
- Propanoate metabolism: 1, 2
- Pyruvate Met: 1, 1
- Coenzymes and prosthetic groups: 1, 0
- Purine metabolism (De novo): 1, 2
- Stickland Reaction: 1, 1
- Redox Metabolism: 1, 1
- Ubiquinone Biosynthesis: 1, 1
- Cellulose Metabolism: 1, 0
- Nucleotide Metabolism: 1, 1
- Glycine, serine and threonine metabolism: 1, 1
- Phosphate and sulfur: 1, 0
- Photosynthesis: 1, 0
- Glycerolipid metabolism: 1, 2
- Butanoate metabolism: 1, 2
- Terpenoid backbone biosynthesis: 1, 1
- Polyprenyl Metabolism: 1, 1
- 1 2 Propanediol Catabolism: 1, 0
- Nitrite metabolism: 1, 1
- Fatty Acid Metabolism: 1, 0
- Alternate Carbon source: 1, 0
- Pentose and glucuronate interconversions: 1, 0
- Nucleotides: 1, 2
- Oxidoreduction of electron transfer metabolites: 1, 1
- SUCC transport: 1, 1
- Cofactor and Prosthetic Group Metabolism: 1, 3
- Amino acids and related molecules: 1, 1
- Tryptophan metabolism: 1, 4

Biomass reaction Biomass reaction: 0.000215957 10-Formyltetrahydrofolate + 0.497466 L-Alanine + 0.000215957 S-Adenosyl-L-methionine + 0.286451 L-Arginine + 0.233442 L-Asparagine + 0.233442 L-Aspartate + 52.4155 ATP + 0.00504062 Calcium + 0.00504062 Chloride + 0.000557809 Coenzyme A + 9.68419e-05 Co2+ + 0.129292 CTP + 0.000686609 Cu2+ + 0.0886878 L-Cysteine + 0.0253397 DATP + 0.0261638 DCTP + 0.0261638 DGTP + 0.0253397 DTTP + 0.000215957 Flavin adenine dinucleotide oxidized + 0.00650293 Fe2+ + 0.00756142 Fe3+ + 0.254849 L-Glutamine + 0.254849 L-Glutamate + 0.59329 Glycine + 0.208303 GTP + 47.0666 H2O + 0.0917461 L-Histidine + 0.281354 L-Isoleucine + 0.189029 Potassium + 0.436303 L-Leucine + 0.332324 L-Lysine + 0.148832 L-Methionine + 0.00840103 Magnesium + 0.000215957 5,10-Methylenetetrahydrofolate + 0.000669178 Mn2+ + 9.68419e-05 Menaquinol 8 + 0.00177318 Nicotinamide adenine dinucleotide + 0.000432883 Nicotinamide adenine dinucleotide phosphate + 0.179414 L-Phenylalanine + 0.214074 L-Proline + 0.000215957 Pyridoxal 5'-phosphate + 0.000215957 Riboflavin + 0.208977 L-Serine + 0.004201 Sulfate + 0.000215957 5,6,7,8-Tetrahydrofolate + 0.000215957 Thiamine diphosphate + 0.245675 L-Threonine + 0.0550478 L-Tryptophan + 0.133541 L-Tyrosine + 0.0968419 Undecaprenyl-diphospho-N-acetylmuramoyl-(N-acetylglucosamine)-L-ala-D-glu-meso-2,6-diaminopimeloyl-D-ala-D-ala + 0.139553 UTP + 0.409798 L-Valine + 0.000330231 Zinc => 52.2462 ADP + 52.2462 H+ + 52.242 Phosphate + 0.749462 Diphosphate